One subsystem of Sco4_ver4 (Streptomyces_coelicolor-GEM), a genome-scale metabolic model of Streptomyces coelicolor A3(2): 8 reactions and 12 genes.

1. L-alanine dehydrogenase, EC 4.3.1.17
   H2O + NAD+ + L-Alanine => H+ + NADH + Ammonium + Pyruvate  (cytoplasm)
   Genes: x(222)

2. L-alanine transaminase, EC 2.6.1.2
   L-Alanine + 2-Oxoglutarate <=> Pyruvate + L-Glutamate  (cytoplasm)
   Genes: x(771) or or or x(1013)

3. 3-Aminopropanoate:2-oxoglutarate aminotransferase, EC 2.6.1.19
   2-Oxoglutarate + beta-Alanine <=> L-Glutamate + Malonate semialdehyde  (cytoplasm)
   Genes: x(911) or or or x(1133) or or or x(573)

4. aspartate transaminase, EC 2.6.1.1
   2-Oxoglutarate + L-Aspartate <=> L-Glutamate + Oxaloacetate  (cytoplasm)
   Genes: x(709) or or or x(581)

5. alanine racemase, EC 5.1.1.1
   L-Alanine <=> D-Alanine  (cytoplasm)
   Genes: x(717)

6. L-asparaginase, EC 3.5.1.1
   H2O + L-Asparagine => Ammonium + L-Aspartate  (cytoplasm)

7. asparagine synthase (glutamine-hydrolysing), EC 6.3.5.4
   H2O + L-Aspartate + ATP + L-Glutamine => H+ + L-Glutamate + L-Asparagine + AMP + Diphosphate  (cytoplasm)
   Genes: x(21)

8. L-aspartate oxidase, EC 1.4.3.16
   H2O + O2 + L-Aspartate => Ammonium + Hydrogen peroxide + Oxaloacetate  (cytoplasm)
   Genes: x(539)

Genes: x, 222, 717, 771, 1013, 911, 1133, 573, 21, 539, 709, 581

Subsystem: Alanine and Aspartate Metabolism